AGORA2 Escherichia coli MP021017 6: Nucleotide sugar metabolism
Organism: Escherichia coli MP021017 6
6 reactions and 17 genes.

reaction | equation | compartment | EC | gene rule | PMID
GTP:alpha-D-glucose-1-phosphate guanylyltransferase | D-Glucose 1-phosphate + GTP + H+ → GDP-glucose + Diphosphate | cytosol | - | ECMP0210176_RS05075 or WP_001408862.1 | -
CDP-3,6-dideoxy-D-glucose 2-epimerase | CDP-3,6-dideoxy-D-glucose ⇌ CDP-3,6-dideoxy-D-mannose | cytosol | - | ECMP0210176_RS21700 or WP_001411839.1 | -
ADP:glucose-1-phosphate adenylyltransferase | ADP + D-Glucose 1-phosphate + H+ ⇌ ADP alpha-D-glucoside(2-) + phosphate | cytosol | - | WP_001090361.1 | -
Glucose-1-Phosphate Thymidylyltransferase | dTTP + D-Glucose 1-phosphate + H+ → dTDP-glucose(2-) + Diphosphate | cytosol | 2.7.7.24 | WP_001398069.1 or ECMP0210176_RS11960 or WP_001686538.1 or ECMP0210176_RS21715 or ECMP0210176_RS02035 | -
DTDPglucose 4, 6-Dehydratase | dTDP-glucose(2-) → dTDP-4-dehydro-6-deoxy-alpha-D-glucose(2-) + H2O | cytosol | 4.2.1.46 | WP_001226588.1 or WP_001410419.1 or ECMP0210176_RS21710 or ECMP0210176_RS11965 or ECMP0210176_RS11890 | -
ATP:D-ribose-5-phosphate 1-phosphotransferase | ATP + alpha-D-Ribose 5-phosphate ⇌ ADP + H+ + D-Ribose 1,5-bisphosphate | cytosol | - | ECMP0210176_RS06760 or WP_001684856.1 | -

Genes: ECMP0210176_RS05075, WP_001408862.1, ECMP0210176_RS21700, WP_001411839.1, WP_001090361.1, WP_001398069.1, ECMP0210176_RS11960, WP_001686538.1, ECMP0210176_RS21715, ECMP0210176_RS02035, ECMP0210176_RS06760, WP_001684856.1, WP_001226588.1, WP_001410419.1, ECMP0210176_RS21710, ECMP0210176_RS11965, ECMP0210176_RS11890